Organism: Edwardsiella tarda ATCC 23685
Category: Metabolite Pathway / Metabolic
Propagated by homology from SMP0290485

## Description
The areCBA operon in Acinetobacter sp. strain ADP1 is activated in response to the presence of aromatic compounds, particularly benzyl acetate, which diffuses into the bacterial cell when its extracellular concentration reaches a threshold level. Upon entry into the cell, benzyl acetate serves as an inducer that triggers the transcriptional activation of the operon through the action of the regulatory protein AreR. AreR, a member of the NtrC/XylR family, binds to specific regulatory sequences located upstream of the promoter region of the areCBA operon, enhancing the RNA polymerase recruitment and initiation of transcription. The operon comprises three genes: areA, areB, and areC. The AreA protein, an esterase, catalyzes the hydrolysis of benzyl acetate, converting it into benzyl alcohol and acetic acid, thereby initiating the degradation process. Subsequently, the alcohol is converted into benzaldehyde by the action of AreB, an alcohol dehydrogenase, which facilitates the oxidation of benzyl alcohol to its corresponding aldehyde. Finally, AreC, a dehydrogenase, further processes benzaldehyde into salicylate, which integrates into the β-ketoadipate pathway for subsequent degradation, allowing the bacteria to utilize these aromatic compounds as carbon sources. This structured sequence of reactions, coupled with AreR's regulatory function, ensures efficient catabolism of benzyl alkanoates, allowing Acinetobacter sp. strain ADP1 to thrive in environments rich in these compounds. The coordinate induction of the areCBA operon through AreR exemplifies a finely tuned mechanism that responds dynamically to environmental cues, ultimately facilitating the bacterium's adaptability and metabolic versatility.

Pathway: Catabolism of benzyl esters into benzoates (areCBA operon) (SMP0536746)